SRR9222249.asm1 (Gibbons-Lab/2021_microbiome_course_data): Heavy Metal Tolerance
Organism: an organism or community that the file does not name
4 reactions and 3 genes.
The model file names no subsystems; reactions are grouped by the subsystem or pathway that their identifiers have in BiGG, VMH, KEGG or MetaCyc, so a group may be only a fragment of its pathway.

1. Cadmium  Cd2  transport out via proton antiport  cytosolexternal
   Cadmium [cytosol] + H+ [periplasm] → Cadmium [extracellular space] + H+ [cytosol]
   Genes: k141_98_303 and k141_98_491

2. Cadmium  Cd2  transport out via proton antiport  periplasmexternal
   Cadmium [periplasm] + H+ [periplasm] → Cadmium [extracellular space] + H+ [cytosol]
   Genes: k141_98_303 and k141_98_491

3. Zinc  Zn2  transport out via proton antiport  cytosolexternal
   H+ [periplasm] + Zinc [cytosol] → H+ [cytosol] + Zinc [extracellular space]
   Genes: (k141_61_159 and k141_98_491) or (k141_98_303 and k141_98_491)

4. Zinc  Zn2  transport out via proton antiport  periplasmexternal
   H+ [periplasm] + Zinc [periplasm] → H+ [cytosol] + Zinc [extracellular space]
   Genes: (k141_61_159 and k141_98_491) or (k141_98_303 and k141_98_491)

Genes: k141_98_303, k141_98_491, k141_61_159